One carbon pool by folate - Thermococcus sp. 5-4
KEGG pathway thh00670
Organism: Thermococcus sp. 5-4 (Prokaryotes > Archaea > Methanobacteriota > Thermococcus)
Projected from a reference pathway through KEGG orthologs, so not all of it need apply to this organism.
Class: Metabolism > Metabolism of cofactors and vitamins

Methionine degradation (module M00035, partly present)
1. L-Methionine => S-Adenosyl-L-methionine. Orthophosphate + Diphosphate + S-Adenosyl-L-methionine <=> ATP + L-Methionine + H2O (R00177, EC 2.5.1.6). Catalysed by S-adenosylmethionine synthetase: CDI07_03460.
2. S-Adenosyl-L-methionine => S-Adenosyl-L-homocysteine. Reaction R04858. No gene is listed for this step.
3. S-Adenosyl-L-homocysteine => L-Homocysteine. S-Adenosyl-L-homocysteine + H2O <=> Adenosine + L-Homocysteine (R00192, EC 3.13.2.1). Catalysed by adenosylhomocysteinase: CDI07_06550.
4. L-Serine + L-Homocysteine => L-Cystathionine. Reaction R01290. No gene is listed for this step.

Further reactions
* Tetrahydrofolate <=> 5,10-Methylenetetrahydrofolate. 5,10-Methylenetetrahydrofolate + Glycine + H2O <=> Tetrahydrofolate + L-Serine (R00945, EC 2.1.2.1). Catalysed by glycine hydroxymethyltransferase: CDI07_04735.
* Tetrahydrofolate <=> 5,10-Methylenetetrahydrofolate. [Protein]-S8-aminomethyldihydrolipoyllysine + Tetrahydrofolate <=> Dihydrolipoylprotein + 5,10-Methylenetetrahydrofolate + Ammonia (R04125, EC 2.1.2.10). Catalysed by glycine cleavage system T protein (aminomethyltransferase): gcvT (CDI07_07215).
* 5,10-Methylenetetrahydrofolate <=> Tetrahydrofolate. 5,10-Methylenetetrahydrofolate + dUMP + NADPH + H+ <=> Tetrahydrofolate + dTMP + NADP+ (R06613, EC 2.1.1.148). Catalysed by thymidylate synthase (FAD): CDI07_02845.
* 5,10-Methenyltetrahydrofolate => Folinic acid. Folinic acid <=> 5,10-Methenyltetrahydrofolate + H2O (R02300, EC 2.1.2.10). Catalysed by glycine cleavage system T protein (aminomethyltransferase): gcvT.

Other genes on the map
* CDI07_01970: glycine dehydrogenase (aminomethyl-transferring) [K00282; EC 1.4.4.2]
* CDI07_01965: glycine dehydrogenase (aminomethyl-transferring) [K00283; EC 1.4.4.2]
* gcvH (CDI07_07030): glycine cleavage system protein H [K02437]
